bin12.fa_assembly.RAST.mdl (vicru93/Community-scale-metabolic-modelling-in-AD): Transport, extracellular
Organism: an organism or community that the file does not name
7 reactions and 12 genes.
The model file names no subsystems; reactions are grouped by the subsystem or pathway that their identifiers have in BiGG, VMH, KEGG or MetaCyc, so a group may be only a fragment of its pathway.

1. Transport of succinate, extracellular, EC 2.A.56.-.-
   Succinate [extracellular space] + H+ [extracellular space] ⇌ Succinate [cytosol] + H+ [cytosol]
   Genes: bin12.fa_assembly.RAST.CDS.2308_mRNA and bin12.fa_assembly.RAST.CDS.2308

2. acetate reversible transport via proton symport, EC 2.A.1.13.-
   Acetate [extracellular space] + H+ [extracellular space] ⇌ Acetate [cytosol] + H+ [cytosol]
   Genes: bin12.fa_assembly.RAST.CDS.2308_mRNA and bin12.fa_assembly.RAST.CDS.2308

3. Proton sodium antiport
   H+ [cytosol] + Na+ [extracellular space] ⇌ H+ [extracellular space] + Na+ [cytosol]
   Genes: bin12.fa_assembly.RAST.CDS.941 and bin12.fa_assembly.RAST.CDS.941_mRNA

4. Cobalt-ABC transport
   H2O [cytosol] + ATP [cytosol] + Co2+ [extracellular space] → ADP [cytosol] + Phosphate [cytosol] + H+ [cytosol] + Co2+ [cytosol]
   Genes: bin12.fa_assembly.RAST.CDS.1521_mRNA and bin12.fa_assembly.RAST.CDS.1520_mRNA and bin12.fa_assembly.RAST.CDS.1520 and bin12.fa_assembly.RAST.CDS.1521 and bin12.fa_assembly.RAST.CDS.1519 and bin12.fa_assembly.RAST.CDS.1519_mRNA and bin12.fa_assembly.RAST.CDS.1518 and bin12.fa_assembly.RAST.CDS.1518_mRNA

5. pyruvate reversible transport via proton symport
   Pyruvate [extracellular space] + H+ [extracellular space] ⇌ Pyruvate [cytosol] + H+ [cytosol]

6. Nitrogen exchange, diffusion
   N2 [extracellular space] → N2 [cytosol]

7. CO2 transporter via diffusion
   CO2 [extracellular space] ⇌ CO2 [cytosol]